One subsystem of Pantoea_sp_A4 (RamanLab/Metabolic-Modelling-of-the-ISS-Microbiome), a genome-scale metabolic model of Pantoea sp. A4: 11 reactions.
The model file names no subsystems; reactions are grouped by the subsystem or pathway that their identifiers have in BiGG, VMH, KEGG or MetaCyc, so a group may be only a fragment of its pathway.

1. PHEt6, EC 2.A.3.1.-
   L-Phenylalanine [extracellular space] + H+ [extracellular space] => L-Phenylalanine [cytosol] + H+ [cytosol]

2. THRt2
   L-Threonine [extracellular space] + H+ [extracellular space] => L-Threonine [cytosol] + H+ [cytosol]

3. M-diaminopimelic acid ABC transport, EC 7.4.2.-
   meso-2,6-Diaminopimelate [extracellular space] + H2O [cytosol] + ATP [cytosol] => H+ [cytosol] + meso-2,6-Diaminopimelate [cytosol] + ADP [cytosol] + Phosphate [cytosol]

4. Cobinamide transport via ABC system, EC 7.6.2.g
   H2O [cytosol] + ATP [cytosol] + Cobinamide [extracellular space] => Cobinamide [cytosol] + H+ [cytosol] + Phosphate [cytosol] + ADP [cytosol]

5. HISt2
   L-Histidine [extracellular space] + H+ [extracellular space] => L-Histidine [cytosol] + H+ [cytosol]

6. Branched chain amino acid:H+ symporter (Leucine)
   L-Leucine [extracellular space] + H+ [extracellular space] => H+ [cytosol] + L-Leucine [cytosol]

7. L-asparagine transport in via proton symport
   L-Asparagine [extracellular space] + H+ [extracellular space] => H+ [cytosol] + L-Asparagine [cytosol]

8. Urea transport via facilitate diffusion
   Urea [extracellular space] => Urea [cytosol]

9. hydrogen transport
   H2 [extracellular space] => H2 [cytosol]

10. manganese transport in via proton symport, EC 2.A.55.-.-
   Mn2+ [extracellular space] + H+ [extracellular space] => Mn2+ [cytosol] + H+ [cytosol]

11. L-lysine reversible transport via proton symport
   L-Lysine [extracellular space] + H+ [extracellular space] => H+ [cytosol] + L-Lysine [cytosol]

Subsystem: Transport, Inner Membrane